Nicotine degradation in Salmonella enterica subsp enterica serovar Kentucky str CVM29188
Subsystem of AGORA2 Salmonella enterica subsp enterica serovar Kentucky str CVM29188, a genome-scale metabolic model of Salmonella enterica subsp enterica serovar Kentucky str CVM29188, version 2.01. It holds 3 reactions and 4 genes.

1. 2,6-dihydroxypseudooxynicotine hydrolase
   2,6-Dihydroxypseudooxynicotine + H2O <=> 2,6-Dihydroxypyridine + 4-Methylaminobutyrate + H+  (cytosol)
   Genes: SEKA_RS14380 or WP_001098914.1

2. 2,3-Dimethylmalate pyruvate-lyase
   2,3-Dimethylmalate <=> Propionate + Pyruvate  (cytosol)
   Genes: WP_000640013.1

3. Methylitaconate delta2-delta3-isomerase
   Methylitaconate <=> 2,3-Dimethylmaleate  (cytosol)
   Genes: WP_000151575.1